Purine metabolism (De novo) in Acinetobacter baumannii strain 470.3362
Subsystem of iCN718 strain model 470.3362, a genome-scale metabolic model of Acinetobacter baumannii strain 470.3362. It holds 14 reactions and 15 genes.

1. Glutamine phosphoribosyldiphosphate amidotransferase, EC 2.4.2.14
   L-Glutamine + H2O + 5-Phospho-alpha-D-ribose 1-diphosphate => L-Glutamate + Diphosphate + 5-Phospho-beta-D-ribosylamine  (cytosol)
   Genes: ABAYE1280

2. Phosphoribosylamine---glycine ligase, EC 6.3.4.13
   ATP C10H12N5O13P3 + Glycine + 5-Phospho-beta-D-ribosylamine <=> ADP C10H12N5O10P2 + N1-(5-Phospho-D-ribosyl)glycinamide + 2 H+ + Phosphate  (cytosol)
   Genes: ABAYE1366

3. Phosphoribosylglycinamide formyltransferase, EC 2.1.2.2
   10-Formyltetrahydrofolate + N1-(5-Phospho-D-ribosyl)glycinamide => N2-Formyl-N1-(5-phospho-D-ribosyl)glycinamide + H+ + 5,6,7,8-Tetrahydrofolate  (cytosol)
   Genes: ABAYE0888 or ABAYE2179

4. Phosphoribosylformylglycinamidine synthase, EC 6.3.5.3
   ATP C10H12N5O13P3 + N2-Formyl-N1-(5-phospho-D-ribosyl)glycinamide + L-Glutamine + H2O => ADP C10H12N5O10P2 + 2-(Formamido)-N1-(5-phospho-D-ribosyl)acetamidine + L-Glutamate + H+ + Phosphate  (cytosol)
   Genes: ABAYE0912

5. Phosphoribosylformylglycinamidine cyclo-ligase, EC 6.3.3.1
   ATP C10H12N5O13P3 + 2-(Formamido)-N1-(5-phospho-D-ribosyl)acetamidine => ADP C10H12N5O10P2 + 5-amino-1-(5-phospho-D-ribosyl)imidazole + Phosphate  (cytosol)
   Genes: ABAYE0889

6. Phosphoribosylaminoimidazole carboxylase  ATP dependent
   5-amino-1-(5-phospho-D-ribosyl)imidazole + ATP C10H12N5O13P3 + CO2 + H2O => 5-amino-1-(5-phospho-D-ribosyl)imidazole-4-carboxylate + ADP C10H12N5O10P2 + 2 H+ + Phosphate  (cytosol)
   Genes: ABAYE3871 and ABAYE3872

7. Phosphoribosylaminoimidazolesuccinocarboxamide synthase, EC 6.3.2.6
   5-amino-1-(5-phospho-D-ribosyl)imidazole-4-carboxylate + L-Aspartate + ATP C10H12N5O13P3 <=> (S)-2-[5-Amino-1-(5-phospho-D-ribosyl)imidazole-4-carboxamido]succinate + ADP C10H12N5O10P2 + H+ + Phosphate  (cytosol)
   Genes: ABAYE0056

8. Adenylosuccinate lyase, EC 4.3.2.2
   (S)-2-[5-Amino-1-(5-phospho-D-ribosyl)imidazole-4-carboxamido]succinate <=> 5-Amino-1-(5-Phospho-D-ribosyl)imidazole-4-carboxamide + Fumarate  (cytosol)
   Genes: ABAYE1039

9. Phosphoribosylaminoimidazolecarboxamide formyltransferase, EC 2.1.2.3
   10-Formyltetrahydrofolate + 5-Amino-1-(5-Phospho-D-ribosyl)imidazole-4-carboxamide <=> 5-Formamido-1-(5-phospho-D-ribosyl)imidazole-4-carboxamide + 5,6,7,8-Tetrahydrofolate  (cytosol)
   Genes: ABAYE1367

10. IMP cyclohydrolase, EC 2.1.2.3, 3.5.4.10
   H2O + IMP <=> 5-Formamido-1-(5-phospho-D-ribosyl)imidazole-4-carboxamide  (cytosol)
   Genes: ABAYE1367

11. Adenylsuccinate lyase, EC 4.3.2.2
   N6-(1,2-Dicarboxyethyl)-AMP <=> AMP C10H12N5O7P + Fumarate  (cytosol)
   Genes: ABAYE1039

12. Adenylosuccinate synthase, EC 6.3.4.4
   L-Aspartate + GTP C10H12N5O14P3 + IMP => N6-(1,2-Dicarboxyethyl)-AMP + GDP C10H12N5O11P2 + 2 H+ + Phosphate  (cytosol)
   Genes: ABAYE2592

13. IMP dehydrogenase, EC 1.1.1.205
   H2O + IMP + NAD+ => H+ + NADH + Xanthosine 5'-phosphate  (cytosol)
   Genes: ABAYE0166

14. GMP synthase, EC 6.3.5.2
   ATP C10H12N5O13P3 + L-Glutamine + H2O + Xanthosine 5'-phosphate => AMP C10H12N5O7P + L-Glutamate + GMP C10H12N5O8P + 2 H+ + Diphosphate  (cytosol)
   Genes: ABAYE1456 or ABAYE3740